Pathway: Metabolic pathways - Acinetobacter baumannii TCDC-AB0715 (part 2 of 7)
KEGG pathway abd01100
Organism: Acinetobacter baumannii TCDC-AB0715 (Prokaryotes > Bacteria > other Gammaproteobacteria > Acinetobacter)
Genes are placed on KEGG's reference pathway by orthology. The organism may not use every step.

Valine/isoleucine biosynthesis, pyruvate => valine / 2-oxobutanoate => isoleucine (module M00019, complete in this genome)
10) (S)-3-Methyl-2-oxopentanoic acid <=> L-Isoleucine. L-Isoleucine + 2-Oxoglutarate <=> (S)-3-Methyl-2-oxopentanoic acid + L-Glutamate (R02199, EC 2.6.1.42). Catalysed by branched-chain amino acid aminotransferase: ilvE.

Lysine biosynthesis, succinyl-DAP pathway, aspartate => lysine (module M00016, complete in this genome)
1) L-Aspartate <=> 4-Phospho-L-aspartate. ATP + L-Aspartate <=> ADP + 4-Phospho-L-aspartate (R00480, EC 2.7.2.4). Catalysed by aspartate kinase: ABTW07_1340.
2) 4-Phospho-L-aspartate <=> L-Aspartate 4-semialdehyde. L-Aspartate 4-semialdehyde + Orthophosphate + NADP+ <=> 4-Phospho-L-aspartate + NADPH + H+ (R02291, EC 1.2.1.11). Catalysed by aspartate-semialdehyde dehydrogenase: asd (ABTW07_0468).
3) L-Aspartate 4-semialdehyde <=> (2S,4S)-4-Hydroxy-2,3,4,5-tetrahydrodipicolinate. L-Aspartate 4-semialdehyde + Pyruvate <=> (2S,4S)-4-Hydroxy-2,3,4,5-tetrahydrodipicolinate + H2O (R10147, EC 4.3.3.7). Catalysed by 4-hydroxy-tetrahydrodipicolinate synthase: ABTW07_0221, ABTW07_1000, dapA (ABTW07_3825).
4) (2S,4S)-4-Hydroxy-2,3,4,5-tetrahydrodipicolinate <=> 2,3,4,5-Tetrahydrodipicolinate. 2,3,4,5-Tetrahydrodipicolinate + NAD+ + H2O <=> (2S,4S)-4-Hydroxy-2,3,4,5-tetrahydrodipicolinate + NADH + H+ (R04198, EC 1.17.1.8). Catalysed by 4-hydroxy-tetrahydrodipicolinate reductase: ABTW07_3847. Alternatively: 2,3,4,5-Tetrahydrodipicolinate + NADP+ + H2O <=> (2S,4S)-4-Hydroxy-2,3,4,5-tetrahydrodipicolinate + NADPH + H+ (R04199, EC 1.17.1.8). Catalysed by 4-hydroxy-tetrahydrodipicolinate reductase: ABTW07_3847.
5) 2,3,4,5-Tetrahydrodipicolinate <=> N-Succinyl-2-L-amino-6-oxoheptanedioate. Succinyl-CoA + 2,3,4,5-Tetrahydrodipicolinate + H2O <=> CoA + N-Succinyl-2-L-amino-6-oxoheptanedioate (R04365, EC 2.3.1.117). Catalysed by 2,3,4,5-tetrahydropyridine-2,6-dicarboxylate N-succinyltransferase: dapD (ABTW07_2988).
6) N-Succinyl-2-L-amino-6-oxoheptanedioate <=> N-Succinyl-LL-2,6-diaminoheptanedioate. N-Succinyl-LL-2,6-diaminoheptanedioate + 2-Oxoglutarate <=> N-Succinyl-2-L-amino-6-oxoheptanedioate + L-Glutamate (R04475, EC 2.6.1.17). Catalysed by acetylornithine/N-succinyldiaminopimelate aminotransferase: ABTW07_2261; N-succinyldiaminopimelate aminotransferase: ABTW07_1672.
7) N-Succinyl-LL-2,6-diaminoheptanedioate <=> LL-2,6-Diaminoheptanedioate. N-Succinyl-LL-2,6-diaminoheptanedioate + H2O <=> Succinate + LL-2,6-Diaminoheptanedioate (R02734, EC 3.5.1.18). Catalysed by succinyl-diaminopimelate desuccinylase: ABTW07_3277.
8) LL-2,6-Diaminoheptanedioate <=> meso-2,6-Diaminoheptanedioate (R02735, EC 5.1.1.7). Catalysed by diaminopimelate epimerase: ABTW07_3096.
9) meso-2,6-Diaminoheptanedioate <=> L-Lysine. meso-2,6-Diaminoheptanedioate <=> L-Lysine + CO2 (R00451, EC 4.1.1.20). Catalysed by diaminopimelate decarboxylase: lysA (ABTW07_3097).

Heme biosynthesis, plants and bacteria, glutamate => heme (module M00121, complete in this genome)
1) L-Glutamate <=> L-Glutamyl-tRNA(Glu). tRNA(Glu) + L-Glutamate + ATP <=> L-Glutamyl-tRNA(Glu) + Diphosphate + AMP (R05578, EC 6.1.1.17). Catalysed by glutamyl-tRNA synthetase: gltX (ABTW07_3619).
2) L-Glutamyl-tRNA(Glu) <=> (S)-4-Amino-5-oxopentanoate. L-Glutamyl-tRNA(Glu) + NADPH + H+ <=> (S)-4-Amino-5-oxopentanoate + tRNA(Glu) + NADP+ (R04109, EC 1.2.1.70). Catalysed by glutamyl-tRNA reductase: ABTW07_0822.
3) (S)-4-Amino-5-oxopentanoate <=> 5-Aminolevulinate. 5-Aminolevulinate <=> (S)-4-Amino-5-oxopentanoate (R02272, EC 5.4.3.8). Catalysed by glutamate-1-semialdehyde 2,1-aminomutase: ABTW07_2917.
4) 5-Aminolevulinate <=> Porphobilinogen. 2 5-Aminolevulinate <=> Porphobilinogen + 2 H2O (R00036, EC 4.2.1.24). Catalysed by porphobilinogen synthase: hemB (ABTW07_0886).
5) Porphobilinogen <=> Hydroxymethylbilane. 4 Porphobilinogen + H2O <=> Hydroxymethylbilane + 4 Ammonia (R00084, EC 2.5.1.61). Catalysed by hydroxymethylbilane synthase: hemC (ABTW07_0314).
6) Hydroxymethylbilane <=> Uroporphyrinogen III. Hydroxymethylbilane <=> Uroporphyrinogen III + H2O (R03165, EC 4.2.1.75). Catalysed by uroporphyrinogen-III synthase: ABTW07_0315.
7) Uroporphyrinogen III <=> Coproporphyrinogen III. Uroporphyrinogen III <=> Coproporphyrinogen III + 4 CO2 (R03197, EC 4.1.1.37). Catalysed by uroporphyrinogen decarboxylase: ABTW07_2817.
8) Coproporphyrinogen III <=> Protoporphyrinogen IX. Coproporphyrinogen III + Oxygen <=> Protoporphyrinogen IX + 2 CO2 + 2 H2O (R03220, EC 1.3.3.3). Catalysed by coproporphyrinogen III oxidase: hemF (ABTW07_3521).
9) Protoporphyrinogen IX <=> Protoporphyrin. Protoporphyrinogen IX + 3 Acceptor <=> Protoporphyrin + 3 Reduced acceptor (R12605, EC 1.3.99.-). Catalysed by protoporphyrinogen IX oxidase: ABTW07_0843.
10) Protoporphyrin <=> Heme. Protoporphyrin + Fe2+ <=> Heme + 2 H+ (R00310, EC 4.98.1.1). Catalysed by protoporphyrin/coproporphyrin ferrochelatase: hemH (ABTW07_0422).

Pimeloyl-ACP biosynthesis, BioC-BioH pathway, malonyl-ACP => pimeloyl-ACP (module M00572, complete in this genome)
1) Malonyl-[acyl-carrier protein] <=> Malonyl-[acp] methyl ester. S-Adenosyl-L-methionine + Malonyl-[acyl-carrier protein] <=> S-Adenosyl-L-homocysteine + Malonyl-[acp] methyl ester (R09543, EC 2.1.1.197). Catalysed by malonyl-CoA O-methyltransferase: ABTW07_0797.
2) Malonyl-[acp] methyl ester <=> 3-Ketoglutaryl-[acp] methyl ester. Malonyl-[acp] methyl ester + Malonyl-[acyl-carrier protein] <=> 3-Ketoglutaryl-[acp] methyl ester + CO2 + Acyl-carrier protein (R10115, EC 2.3.1.179, 2.3.1.41). Catalysed by 3-oxoacyl-[acyl-carrier-protein] synthase I: ABTW07_0113, ABTW07_0560, ABTW07_0844; 3-oxoacyl-[acyl-carrier-protein] synthase II: ABTW07_0563.
3) 3-Ketoglutaryl-[acp] methyl ester <=> 3-Hydroxyglutaryl-[acp] methyl ester. 3-Ketoglutaryl-[acp] methyl ester + NADPH + H+ <=> 3-Hydroxyglutaryl-[acp] methyl ester + NADP+ (R10116, EC 1.1.1.100). Catalysed by 3-oxoacyl-[acyl-carrier protein] reductase: ABTW07_0562, fabG, ABTW07_1613, ABTW07_2155, ABTW07_2182, ABTW07_2453.
4) 3-Hydroxyglutaryl-[acp] methyl ester <=> Enoylglutaryl-[acp] methyl ester. 3-Hydroxyglutaryl-[acp] methyl ester <=> Enoylglutaryl-[acp] methyl ester + H2O (R10117, EC 4.2.1.59). Catalysed by 3-hydroxyacyl-[acyl-carrier-protein] dehydratase: fabZ.
5) Enoylglutaryl-[acp] methyl ester <=> Glutaryl-[acp] methyl ester. Enoylglutaryl-[acp] methyl ester + NADPH + H+ <=> Glutaryl-[acp] methyl ester + NADP+ (R10118, EC 1.3.1.10). Catalysed by enoyl-[acyl-carrier protein] reductase I: ABTW07_0572.
6) Glutaryl-[acp] methyl ester <=> 3-Ketopimeloyl-[acp] methyl ester. Glutaryl-[acp] methyl ester + Malonyl-[acyl-carrier protein] <=> 3-Ketopimeloyl-[acp] methyl ester + CO2 + Acyl-carrier protein (R10119, EC 2.3.1.179, 2.3.1.41). Catalysed by 3-oxoacyl-[acyl-carrier-protein] synthase I: ABTW07_0113, ABTW07_0560, ABTW07_0844; 3-oxoacyl-[acyl-carrier-protein] synthase II: ABTW07_0563.
7) 3-Ketopimeloyl-[acp] methyl ester <=> 3-Hydroxypimeloyl-[acp] methyl ester. 3-Ketopimeloyl-[acp] methyl ester + NADPH + H+ <=> 3-Hydroxypimeloyl-[acp] methyl ester + NADP+ (R10120, EC 1.1.1.100). Catalysed by 3-oxoacyl-[acyl-carrier protein] reductase: ABTW07_0562, fabG, ABTW07_1613, ABTW07_2155, ABTW07_2182, ABTW07_2453.
8) 3-Hydroxypimeloyl-[acp] methyl ester <=> Enoylpimeloyl-[acp] methyl ester. 3-Hydroxypimeloyl-[acp] methyl ester <=> Enoylpimeloyl-[acp] methyl ester + H2O (R10121, EC 4.2.1.59). Catalysed by 3-hydroxyacyl-[acyl-carrier-protein] dehydratase: fabZ.
9) Enoylpimeloyl-[acp] methyl ester <=> Pimeloyl-[acyl-carrier protein] methyl ester. Enoylpimeloyl-[acp] methyl ester + NADPH + H+ <=> Pimeloyl-[acyl-carrier protein] methyl ester + NADP+ (R10122, EC 1.3.1.10). Catalysed by enoyl-[acyl-carrier protein] reductase I: ABTW07_0572.
10) Pimeloyl-[acyl-carrier protein] methyl ester <=> Pimeloyl-[acyl-carrier protein]. Pimeloyl-[acyl-carrier protein] methyl ester + H2O <=> Pimeloyl-[acyl-carrier protein] + Methanol (R09725, EC 3.1.1.85). Catalysed by pimeloyl-[acyl-carrier protein] methyl ester esterase: ABTW07_0794.

Histidine biosynthesis, PRPP => histidine (module M00026, complete in this genome)
1) 5-Phospho-alpha-D-ribose 1-diphosphate <=> 1-(5-Phospho-D-ribosyl)-ATP. 1-(5-Phospho-D-ribosyl)-ATP + Diphosphate <=> ATP + 5-Phospho-alpha-D-ribose 1-diphosphate (R01071, EC 2.4.2.17). Catalysed by ATP phosphoribosyltransferase: ABTW07_0662; ATP phosphoribosyltransferase regulatory subunit: ABTW07_1343.
2) 1-(5-Phospho-D-ribosyl)-ATP <=> Phosphoribosyl-AMP. 1-(5-Phospho-D-ribosyl)-ATP + H2O <=> Phosphoribosyl-AMP + Diphosphate (R04035, EC 3.6.1.31). Catalysed by phosphoribosyl-AMP cyclohydrolase / phosphoribosyl-ATP pyrophosphohydrolase: ABTW07_0390.
3) Phosphoribosyl-AMP <=> 5-(5-Phospho-D-ribosylaminoformimino)-1-(5-phosphoribosyl)-imidazole-4-carboxamide. Phosphoribosyl-AMP + H2O <=> 5-(5-Phospho-D-ribosylaminoformimino)-1-(5-phosphoribosyl)-imidazole-4-carboxamide (R04037, EC 3.5.4.19). Catalysed by phosphoribosyl-AMP cyclohydrolase / phosphoribosyl-ATP pyrophosphohydrolase: ABTW07_0390.
4) 5-(5-Phospho-D-ribosylaminoformimino)-1-(5-phosphoribosyl)-imidazole-4-carboxamide <=> N-(5'-Phospho-D-1'-ribulosylformimino)-5-amino-1-(5''-phospho-D-ribosyl)-4-imidazolecarboxamide (R04640, EC 5.3.1.16). Catalysed by phosphoribosylformimino-5-aminoimidazole carboxamide ribotide isomerase: hisA (ABTW07_3648).
5) N-(5'-Phospho-D-1'-ribulosylformimino)-5-amino-1-(5''-phospho-D-ribosyl)-4-imidazolecarboxamide <=> D-erythro-1-(Imidazol-4-yl)glycerol 3-phosphate. N-(5'-Phospho-D-1'-ribulosylformimino)-5-amino-1-(5''-phospho-D-ribosyl)-4-imidazolecarboxamide + L-Glutamine <=> D-erythro-1-(Imidazol-4-yl)glycerol 3-phosphate + 1-(5'-Phosphoribosyl)-5-amino-4-imidazolecarboxamide + L-Glutamate (R04558, EC 4.3.2.10). Catalysed by imidazole glycerol-phosphate synthase subunit HisF: hisF (ABTW07_3655); imidazole glycerol-phosphate synthase subunit HisH: ABTW07_3645.
6) D-erythro-1-(Imidazol-4-yl)glycerol 3-phosphate <=> 3-(Imidazol-4-yl)-2-oxopropyl phosphate. D-erythro-1-(Imidazol-4-yl)glycerol 3-phosphate <=> 3-(Imidazol-4-yl)-2-oxopropyl phosphate + H2O (R03457, EC 4.2.1.19). Catalysed by imidazoleglycerol-phosphate dehydratase: hisB (ABTW07_3644).
7) 3-(Imidazol-4-yl)-2-oxopropyl phosphate <=> L-Histidinol phosphate. L-Histidinol phosphate + 2-Oxoglutarate <=> 3-(Imidazol-4-yl)-2-oxopropyl phosphate + L-Glutamate (R03243, EC 2.6.1.9). Catalysed by histidinol-phosphate aminotransferase: ABTW07_0664.
8) L-Histidinol phosphate <=> L-Histidinol. Reaction R03013. No gene is listed for this step.
9) L-Histidinol <=> L-Histidinal. L-Histidinol + NAD+ <=> L-Histidinal + NADH + H+ (R03012, EC 1.1.1.23). Catalysed by histidinol dehydrogenase: ABTW07_0663.
10) L-Histidinal <=> L-Histidine. L-Histidinal + H2O + NAD+ <=> L-Histidine + NADH + H+ (R01163, EC 1.1.1.23). Catalysed by histidinol dehydrogenase: ABTW07_0663.

Gluconeogenesis, oxaloacetate => fructose-6P (module M00003, complete in this genome)
1) Oxaloacetate <=> Phosphoenolpyruvate. GTP + Oxaloacetate <=> GDP + Phosphoenolpyruvate + CO2 (R00431, EC 4.1.1.32). Catalysed by phosphoenolpyruvate carboxykinase (GTP): ABTW07_3133. Alternatively: ITP + Oxaloacetate <=> IDP + Phosphoenolpyruvate + CO2 (R00726, EC 4.1.1.32). Catalysed by phosphoenolpyruvate carboxykinase (GTP): ABTW07_3133.
2) Phosphoenolpyruvate <=> 2-Phospho-D-glycerate. 2-Phospho-D-glycerate <=> Phosphoenolpyruvate + H2O (R00658, EC 4.2.1.11). Catalysed by enolase 1/2/3: eno (ABTW07_2219).
3) 2-Phospho-D-glycerate <=> 3-Phospho-D-glycerate (R01518, EC 5.4.2.12). Catalysed by 2,3-bisphosphoglycerate-independent phosphoglycerate mutase: gpmI (ABTW07_0285).
4) 3-Phospho-D-glycerate <=> 3-Phospho-D-glyceroyl phosphate. ATP + 3-Phospho-D-glycerate <=> ADP + 3-Phospho-D-glyceroyl phosphate (R01512, EC 2.7.2.3). Catalysed by phosphoglycerate kinase: ABTW07_1807.
5) 3-Phospho-D-glyceroyl phosphate <=> D-Glyceraldehyde 3-phosphate. D-Glyceraldehyde 3-phosphate + Orthophosphate + NAD+ <=> 3-Phospho-D-glyceroyl phosphate + NADH + H+ (R01061, EC 1.2.1.12). Catalysed by glyceraldehyde 3-phosphate dehydrogenase (phosphorylating): ABTW07_1342, ABTW07_2953.
6) D-Glyceraldehyde 3-phosphate <=> Glycerone phosphate (R01015, EC 5.3.1.1). Catalysed by triosephosphate isomerase (TIM): ABTW07_0376.
7) Glycerone phosphate + D-Glyceraldehyde 3-phosphate <=> D-Fructose 1,6-bisphosphate. D-Fructose 1,6-bisphosphate <=> Glycerone phosphate + D-Glyceraldehyde 3-phosphate (R01068, EC 4.1.2.13). Catalysed by fructose-bisphosphate aldolase, class II: fba (ABTW07_1809).
8) D-Fructose 1,6-bisphosphate <=> D-Fructose 6-phosphate. D-Fructose 1,6-bisphosphate + H2O <=> D-Fructose 6-phosphate + Orthophosphate (R00762, EC 3.1.3.11). Catalysed by fructose-1,6-bisphosphatase I: fbp (ABTW07_3011).

Methylcitrate cycle (module M00982, complete in this genome)
1) Oxaloacetate + Propanoyl-CoA <=> 2-Methylcitrate. 2-Methylcitrate + CoA <=> Propanoyl-CoA + Oxaloacetate + H2O (R00931, EC 2.3.3.5). Catalysed by 2-methylcitrate synthase: ABTW07_0108.
2) 2-Methylcitrate <=> 2-Methyl-trans-aconitate. 2-Methylcitrate <=> 2-Methyl-trans-aconitate + H2O (R11263, EC 4.2.1.117). Catalysed by 2-methylcitrate dehydratase (2-methyl-trans-aconitate forming): acnD (ABTW07_0109).
3) 2-Methyl-trans-aconitate <=> (Z)-But-2-ene-1,2,3-tricarboxylate (R11264, EC 5.3.3.-). Catalysed by 2-methylaconitate isomerase: ABTW07_3234.
4) (Z)-But-2-ene-1,2,3-tricarboxylate <=> (2S,3R)-3-Hydroxybutane-1,2,3-tricarboxylate. (2S,3R)-3-Hydroxybutane-1,2,3-tricarboxylate <=> (Z)-But-2-ene-1,2,3-tricarboxylate + H2O (R04425, EC 4.2.1.99). Catalysed by aconitate hydratase 2 / 2-methylisocitrate dehydratase: acnB; aconitate hydratase A / 2-methylisocitrate dehydratase: acnA.
5) (2S,3R)-3-Hydroxybutane-1,2,3-tricarboxylate <=> Succinate. (2S,3R)-3-Hydroxybutane-1,2,3-tricarboxylate <=> Pyruvate + Succinate (R00409, EC 4.1.3.30). Catalysed by isocitrate/methylisocitrate lyase: ABTW07_1098; methylisocitrate lyase: prpB (ABTW07_0107).
6) Succinate <=> Fumarate. Reaction R02164 (sdhA, ABTW07_3179, sdhC, sdhD), as in step 8 of module M00009.
7) Fumarate <=> (S)-Malate. Reaction R01082 (ABTW07_0521, fumC), as in step 9 of module M00009.
8) (S)-Malate <=> Oxaloacetate. Reaction R00342 (ABTW07_3437), as in step 10 of module M00009. Alternatively: Reaction R00361 (mqo), as in step 10 of module M00009.

Deoxyribonucleotide biosynthesis, ADP/GDP/CDP/UDP => dATP/dGTP/dCTP/dUTP (module M00053, complete in this genome)
1) ADP <=> dADP. dADP + Thioredoxin disulfide + H2O <=> Thioredoxin + ADP (R02017, EC 1.17.4.1). Catalysed by ribonucleoside-diphosphate reductase alpha chain: ABTW07_0735; ribonucleoside-diphosphate reductase beta chain: ABTW07_0734.
2) dADP <=> dATP. ATP + dADP <=> ADP + dATP (R01137, EC 2.7.4.6). Catalysed by nucleoside-diphosphate kinase: ABTW07_0537.
3) New starting compound: GDP <=> dGDP. dGDP + Thioredoxin disulfide + H2O <=> GDP + Thioredoxin (R02019, EC 1.17.4.1). Catalysed by ribonucleoside-diphosphate reductase alpha chain: ABTW07_0735; ribonucleoside-diphosphate reductase beta chain: ABTW07_0734.
4) dGDP <=> dGTP. ATP + dGDP <=> ADP + dGTP (R01857, EC 2.7.4.6). Catalysed by nucleoside-diphosphate kinase: ABTW07_0537.
5) New starting compound: CDP <=> dCDP. dCDP + Thioredoxin disulfide + H2O <=> Thioredoxin + CDP (R02024, EC 1.17.4.1). Catalysed by ribonucleoside-diphosphate reductase alpha chain: ABTW07_0735; ribonucleoside-diphosphate reductase beta chain: ABTW07_0734.
6) dCDP <=> dCTP. ATP + dCDP <=> ADP + dCTP (R02326, EC 2.7.4.6). Catalysed by nucleoside-diphosphate kinase: ABTW07_0537.
7) New starting compound: UDP <=> dUDP. dUDP + Thioredoxin disulfide + H2O <=> Thioredoxin + UDP (R02018, EC 1.17.4.1). Catalysed by ribonucleoside-diphosphate reductase alpha chain: ABTW07_0735; ribonucleoside-diphosphate reductase beta chain: ABTW07_0734.
8) dUDP <=> dUTP. ATP + dUDP <=> ADP + dUTP (R02331, EC 2.7.4.6). Catalysed by nucleoside-diphosphate kinase: ABTW07_0537.

Benzoate degradation, benzoate => catechol / methylbenzoate => methylcatechol (module M00551, complete in this genome)
1) Benzoate <=> (1R,6S)-1,6-Dihydroxycyclohexa-2,4-diene-1-carboxylate. Benzoate + NADH + H+ + Oxygen <=> (1R,6S)-1,6-Dihydroxycyclohexa-2,4-diene-1-carboxylate + NAD+ (R05621, EC 1.14.12.10). Catalysed by benzoate/toluate 1,2-dioxygenase subunit alpha: benA (ABTW07_1379); benzoate/toluate 1,2-dioxygenase subunit beta: ABTW07_1378; benzoate/toluate 1,2-dioxygenase reductase component: ABTW07_1377.
2) (1R,6S)-1,6-Dihydroxycyclohexa-2,4-diene-1-carboxylate <=> Catechol. (1R,6S)-1,6-Dihydroxycyclohexa-2,4-diene-1-carboxylate + NAD+ <=> Catechol + NADH + CO2 + H+ (R00813, EC 1.3.1.25). Catalysed by dihydroxycyclohexadiene carboxylate dehydrogenase: ABTW07_1376.
3) New starting compound: Toluate <=> cis-1,2-Dihydroxy-4-methylcyclohexa-3,5-diene-1-carboxylate. Toluate + Oxygen + NADH + H+ <=> cis-1,2-Dihydroxy-4-methylcyclohexa-3,5-diene-1-carboxylate + NAD+ (R05290, EC 1.14.12.-). Catalysed by benzoate/toluate 1,2-dioxygenase subunit alpha: benA; benzoate/toluate 1,2-dioxygenase subunit beta: ABTW07_1378; benzoate/toluate 1,2-dioxygenase reductase component: ABTW07_1377.
4) cis-1,2-Dihydroxy-4-methylcyclohexa-3,5-diene-1-carboxylate <=> 4-Methylcatechol. cis-1,2-Dihydroxy-4-methylcyclohexa-3,5-diene-1-carboxylate + NAD+ <=> 4-Methylcatechol + CO2 + NADH + H+ (R05292, EC 1.3.1.67). Catalysed by dihydroxycyclohexadiene carboxylate dehydrogenase: ABTW07_1376.
5) New starting compound: o-Toluate <=> 1,2-Dihydroxy-6-methylcyclohexa-3,5-dienecarboxylate. o-Toluate + Oxygen + NADH + H+ <=> 1,2-Dihydroxy-6-methylcyclohexa-3,5-dienecarboxylate + NAD+ (R05428, EC 1.14.12.-). Catalysed by benzoate/toluate 1,2-dioxygenase subunit alpha: benA; benzoate/toluate 1,2-dioxygenase subunit beta: ABTW07_1378; benzoate/toluate 1,2-dioxygenase reductase component: ABTW07_1377.
6) 1,2-Dihydroxy-6-methylcyclohexa-3,5-dienecarboxylate <=> 2,3-Dihydroxytoluene. 1,2-Dihydroxy-6-methylcyclohexa-3,5-dienecarboxylate + NAD+ <=> 2,3-Dihydroxytoluene + NADH + CO2 + H+ (R05314, EC 1.3.1.68). Catalysed by dihydroxycyclohexadiene carboxylate dehydrogenase: ABTW07_1376.
7) New starting compound: m-Methylbenzoate <=> 1,6-Dihydroxy-5-methylcyclohexa-2,4-dienecarboxylate. m-Methylbenzoate + NADH + Oxygen + H+ <=> 1,6-Dihydroxy-5-methylcyclohexa-2,4-dienecarboxylate + NAD+ (R05665, EC 1.14.12.-). Catalysed by benzoate/toluate 1,2-dioxygenase subunit alpha: benA; benzoate/toluate 1,2-dioxygenase subunit beta: ABTW07_1378; benzoate/toluate 1,2-dioxygenase reductase component: ABTW07_1377.
8) 1,6-Dihydroxy-5-methylcyclohexa-2,4-dienecarboxylate <=> 2,3-Dihydroxytoluene. 1,6-Dihydroxy-5-methylcyclohexa-2,4-dienecarboxylate + NAD+ <=> 2,3-Dihydroxytoluene + CO2 + NADH + H+ (R05309, EC 1.3.1.-). Catalysed by dihydroxycyclohexadiene carboxylate dehydrogenase: ABTW07_1376.

Siroheme biosynthesis, glutamyl-tRNA => siroheme (module M00846, complete in this genome)
1) L-Glutamyl-tRNA(Glu) <=> (S)-4-Amino-5-oxopentanoate. Reaction R04109 (ABTW07_0822), as in step 2 of module M00121.
2) (S)-4-Amino-5-oxopentanoate <=> 5-Aminolevulinate. Reaction R02272 (ABTW07_2917), as in step 3 of module M00121.
3) 5-Aminolevulinate <=> Porphobilinogen. Reaction R00036 (hemB), as in step 4 of module M00121.
4) Porphobilinogen <=> Hydroxymethylbilane. Reaction R00084 (hemC), as in step 5 of module M00121.
5) Hydroxymethylbilane <=> Uroporphyrinogen III. Reaction R03165 (ABTW07_0315), as in step 6 of module M00121.
6) Uroporphyrinogen III <=> Precorrin 2. 2 S-Adenosyl-L-methionine + Uroporphyrinogen III <=> 2 S-Adenosyl-L-homocysteine + Precorrin 2 (R03194, EC 2.1.1.107). Catalysed by uroporphyrin-III C-methyltransferase / precorrin-2 dehydrogenase / sirohydrochlorin ferrochelatase: cobA (ABTW07_3199).
7) Precorrin 2 <=> Sirohydrochlorin. Precorrin 2 + NAD+ <=> Sirohydrochlorin + NADH + H+ (R03947, EC 1.3.1.76). Catalysed by uroporphyrin-III C-methyltransferase / precorrin-2 dehydrogenase / sirohydrochlorin ferrochelatase: cobA.
8) Sirohydrochlorin <=> Siroheme. Siroheme + 2 H+ <=> Fe2+ + Sirohydrochlorin (R02864, EC 4.99.1.4). Catalysed by uroporphyrin-III C-methyltransferase / precorrin-2 dehydrogenase / sirohydrochlorin ferrochelatase: cobA.

PreQ1 biosynthesis, GTP => 7-Aminomethyl-7-deazaguanine (module M00988, complete in this genome)
1) GTP <=> Formamidopyrimidine nucleoside triphosphate. Reaction R00428 (ABTW07_2812), as in step 1 of module M00126.
2) Formamidopyrimidine nucleoside triphosphate <=> 2,5-Diaminopyrimidine nucleoside triphosphate. Reaction R05046 (ABTW07_2812), as in step 2 of module M00126.
3) 2,5-Diaminopyrimidine nucleoside triphosphate <=> 2,5-Diamino-6-(5'-triphosphoryl-3',4'-trihydroxy-2'-oxopentyl)-amino-4-oxopyrimidine. Reaction R05048 (ABTW07_2812), as in step 3 of module M00126.
4) 2,5-Diamino-6-(5'-triphosphoryl-3',4'-trihydroxy-2'-oxopentyl)-amino-4-oxopyrimidine <=> 7,8-Dihydroneopterin 3'-triphosphate. Reaction R04639 (ABTW07_2812), as in step 4 of module M00126.
5) 7,8-Dihydroneopterin 3'-triphosphate <=> 6-Carboxy-5,6,7,8-tetrahydropterin. 7,8-Dihydroneopterin 3'-triphosphate + H2O <=> 6-Carboxy-5,6,7,8-tetrahydropterin + Acetaldehyde + Triphosphate (R09959, EC 4.1.2.50). Catalysed by 6-pyruvoyltetrahydropterin/6-carboxytetrahydropterin synthase: ABTW07_1830.
6) 6-Carboxy-5,6,7,8-tetrahydropterin <=> 7-Carboxy-7-carbaguanine. 6-Carboxy-5,6,7,8-tetrahydropterin <=> 7-Carboxy-7-carbaguanine + Ammonia (R10002, EC 4.3.99.3). Catalysed by 7-carboxy-7-deazaguanine synthase: ABTW07_2989.
7) 7-Carboxy-7-carbaguanine <=> 7-Cyano-7-carbaguanine. 2 ATP + Ammonia + 7-Carboxy-7-carbaguanine <=> 2 AMP + 2 Diphosphate + 7-Cyano-7-carbaguanine (R09978, EC 6.3.4.20). Catalysed by 7-cyano-7-deazaguanine synthase: ABTW07_2990.
8) 7-Cyano-7-carbaguanine <=> 7-Aminomethyl-7-carbaguanine. 7-Aminomethyl-7-carbaguanine + 2 NADP+ <=> 7-Cyano-7-carbaguanine + 2 NADPH + 2 H+ (R07605, EC 1.7.1.13). Catalysed by 7-cyano-7-deazaguanine reductase: ABTW07_2705.

Shikimate pathway, phosphoenolpyruvate + erythrose-4P => chorismate (module M00022, complete in this genome)
1) Phosphoenolpyruvate + D-Erythrose 4-phosphate <=> 2-Dehydro-3-deoxy-D-arabino-heptonate 7-phosphate. Phosphoenolpyruvate + D-Erythrose 4-phosphate + H2O <=> 2-Dehydro-3-deoxy-D-arabino-heptonate 7-phosphate + Orthophosphate (R01826, EC 2.5.1.54). Catalysed by 3-deoxy-7-phosphoheptulonate synthase: ABTW07_1906, ABTW07_2230.
2) 2-Dehydro-3-deoxy-D-arabino-heptonate 7-phosphate <=> 3-Dehydroquinate. 2-Dehydro-3-deoxy-D-arabino-heptonate 7-phosphate <=> 3-Dehydroquinate + Orthophosphate (R03083, EC 4.2.3.4). Catalysed by 3-dehydroquinate synthase: aroB (ABTW07_3601).
3) 3-Dehydroquinate <=> 3-Dehydroshikimate. 3-Dehydroquinate <=> 3-Dehydroshikimate + H2O (R03084, EC 4.2.1.10). Catalysed by 3-dehydroquinate dehydratase I: ABTW07_2205; 3-dehydroquinate dehydratase II: aroQ (ABTW07_2339).
4) 3-Dehydroshikimate <=> Shikimate. Shikimate + NADP+ <=> 3-Dehydroshikimate + NADPH + H+ (R02413, EC 1.1.1.25). Catalysed by shikimate dehydrogenase: ABTW07_3522.
5) Shikimate <=> Shikimate 3-phosphate. ATP + Shikimate <=> ADP + Shikimate 3-phosphate (R02412, EC 2.7.1.71). Catalysed by shikimate kinase: aroK (ABTW07_3602).
6) Shikimate 3-phosphate <=> 5-O-(1-Carboxyvinyl)-3-phosphoshikimate. Phosphoenolpyruvate + Shikimate 3-phosphate <=> Orthophosphate + 5-O-(1-Carboxyvinyl)-3-phosphoshikimate (R03460, EC 2.5.1.19). Catalysed by cyclohexadieny/prephenate dehydrogenase / 3-phosphoshikimate 1-carboxyvinyltransferase: ABTW07_2666.
7) 5-O-(1-Carboxyvinyl)-3-phosphoshikimate <=> Chorismate. 5-O-(1-Carboxyvinyl)-3-phosphoshikimate <=> Chorismate + Orthophosphate (R01714, EC 4.2.3.5). Catalysed by chorismate synthase: ABTW07_1943.

UDP-MurNAc biosynthesis, Fru-6P => UDP-MurNAc (module M00995, complete in this genome)
1) D-Fructose 6-phosphate <=> D-Glucosamine 6-phosphate. L-Glutamine + D-Fructose 6-phosphate <=> L-Glutamate + D-Glucosamine 6-phosphate (R00768, EC 2.6.1.16). Catalysed by glutamine---fructose-6-phosphate transaminase (isomerizing): ABTW07_3801.
2) D-Glucosamine 6-phosphate <=> alpha-D-Glucosamine 1-phosphate. alpha-D-Glucosamine 1-phosphate <=> D-Glucosamine 6-phosphate (R02060, EC 5.4.2.10). Catalysed by phosphoglucosamine mutase: glmM (ABTW07_3725).
3) alpha-D-Glucosamine 1-phosphate <=> N-Acetyl-alpha-D-glucosamine 1-phosphate. Acetyl-CoA + alpha-D-Glucosamine 1-phosphate <=> CoA + N-Acetyl-alpha-D-glucosamine 1-phosphate (R05332, EC 2.3.1.157). Catalysed by bifunctional UDP-N-acetylglucosamine pyrophosphorylase / glucosamine-1-phosphate N-acetyltransferase: ABTW07_3800.
4) N-Acetyl-alpha-D-glucosamine 1-phosphate <=> UDP-N-acetyl-alpha-D-glucosamine. UTP + N-Acetyl-alpha-D-glucosamine 1-phosphate <=> Diphosphate + UDP-N-acetyl-alpha-D-glucosamine (R00416, EC 2.7.7.23). Catalysed by bifunctional UDP-N-acetylglucosamine pyrophosphorylase / glucosamine-1-phosphate N-acetyltransferase: ABTW07_3800.
5) UDP-N-acetyl-alpha-D-glucosamine <=> UDP-N-acetyl-3-(1-carboxyvinyl)-D-glucosamine. Phosphoenolpyruvate + UDP-N-acetyl-alpha-D-glucosamine <=> UDP-N-acetyl-3-(1-carboxyvinyl)-D-glucosamine + Orthophosphate (R00660, EC 2.5.1.7). Catalysed by UDP-N-acetylglucosamine 1-carboxyvinyltransferase: murA (ABTW07_0661).
6) UDP-N-acetyl-3-(1-carboxyvinyl)-D-glucosamine <=> UDP-N-acetylmuramate. UDP-N-acetylmuramate + NAD+ <=> UDP-N-acetyl-3-(1-carboxyvinyl)-D-glucosamine + NADH + H+ (R03191, EC 1.3.1.98). Catalysed by UDP-N-acetylmuramate dehydrogenase: murB (ABTW07_2441). Alternatively: UDP-N-acetylmuramate + NADP+ <=> UDP-N-acetyl-3-(1-carboxyvinyl)-D-glucosamine + NADPH + H+ (R03192, EC 1.3.1.98). Catalysed by UDP-N-acetylmuramate dehydrogenase: murB.

Tryptophan biosynthesis, chorismate => tryptophan (module M00023, complete in this genome)
1) Chorismate <=> Anthranilate. Chorismate + Ammonia <=> Anthranilate + Pyruvate + H2O (R00985, EC 4.1.3.27). Catalysed by anthranilate synthase component I: ABTW07_0325; anthranilate synthase component II: ABTW07_2803. Alternatively: Chorismate + L-Glutamine <=> Anthranilate + Pyruvate + L-Glutamate (R00986, EC 4.1.3.27). Catalysed by anthranilate synthase component I: ABTW07_0325; anthranilate synthase component II: ABTW07_2803.
2) Anthranilate <=> N-(5-Phospho-D-ribosyl)anthranilate. N-(5-Phospho-D-ribosyl)anthranilate + Diphosphate <=> Anthranilate + 5-Phospho-alpha-D-ribose 1-diphosphate (R01073, EC 2.4.2.18). Catalysed by anthranilate phosphoribosyltransferase: trpD (ABTW07_2806).
3) N-(5-Phospho-D-ribosyl)anthranilate <=> 1-(2-Carboxyphenylamino)-1-deoxy-D-ribulose 5-phosphate (R03509, EC 5.3.1.24). Catalysed by phosphoribosylanthranilate isomerase: ABTW07_3343.
4) 1-(2-Carboxyphenylamino)-1-deoxy-D-ribulose 5-phosphate <=> Indoleglycerol phosphate. 1-(2-Carboxyphenylamino)-1-deoxy-D-ribulose 5-phosphate <=> Indoleglycerol phosphate + CO2 + H2O (R03508, EC 4.1.1.48). Catalysed by indole-3-glycerol phosphate synthase: ABTW07_2807.
5) Indoleglycerol phosphate <=> L-Tryptophan. L-Serine + Indoleglycerol phosphate <=> L-Tryptophan + D-Glyceraldehyde 3-phosphate + H2O (R02722, EC 4.2.1.20). Catalysed by tryptophan synthase alpha chain: trpA (ABTW07_3337); tryptophan synthase beta chain: ABTW07_1941, trpB (ABTW07_3342).

Glyoxylate cycle (module M00012, complete in this genome)
1) Acetyl-CoA + Oxaloacetate <=> Citrate. Reaction R00351 (gltA, ABTW07_0108), as in step 1 of module M00009.
2) Citrate <=> cis-Aconitate. Reaction R01325 (acnA, acnB), as in step 2 of module M00009.
3) cis-Aconitate <=> Isocitrate. Reaction R01900 (acnA, acnB), as in step 2 of module M00009.
4) Isocitrate <=> Glyoxylate. Isocitrate <=> Succinate + Glyoxylate (R00479, EC 4.1.3.1). Catalysed by isocitrate/methylisocitrate lyase: ABTW07_1098.
5) Acetyl-CoA + Glyoxylate <=> (S)-Malate. (S)-Malate + CoA <=> Acetyl-CoA + H2O + Glyoxylate (R00472, EC 2.3.3.9). Catalysed by malate synthase: glcB (ABTW07_1844).
6) (S)-Malate <=> Oxaloacetate. Reaction R00342 (ABTW07_3437), as in step 10 of module M00009.

Threonine biosynthesis, aspartate => homoserine => threonine (module M00018, complete in this genome)
1) L-Aspartate <=> 4-Phospho-L-aspartate. Reaction R00480 (ABTW07_1340), as in step 1 of module M00016.
2) 4-Phospho-L-aspartate <=> L-Aspartate 4-semialdehyde. Reaction R02291 (asd), as in step 2 of module M00016.
3) L-Aspartate 4-semialdehyde <=> L-Homoserine. L-Homoserine + NAD+ <=> L-Aspartate 4-semialdehyde + NADH + H+ (R01773, EC 1.1.1.3). Catalysed by homoserine dehydrogenase: ABTW07_0292, ABTW07_1959. Alternatively: L-Homoserine + NADP+ <=> L-Aspartate 4-semialdehyde + NADPH + H+ (R01775, EC 1.1.1.3). Catalysed by homoserine dehydrogenase: ABTW07_0292, ABTW07_1959.
4) L-Homoserine <=> O-Phospho-L-homoserine. ATP + L-Homoserine <=> ADP + O-Phospho-L-homoserine (R01771, EC 2.7.1.39). Catalysed by phosphoserine / homoserine phosphotransferase: thrH (ABTW07_3245); homoserine kinase type II: ABTW07_3654.
5) O-Phospho-L-homoserine <=> L-Threonine. O-Phospho-L-homoserine + H2O <=> L-Threonine + Orthophosphate (R01466, EC 4.2.3.1). Catalysed by threonine synthase: thrC (ABTW07_0291).

Purine degradation, xanthine => urea (module M00546, complete in this genome)
1) Xanthine <=> Urate. Xanthine + NAD+ + H2O <=> Urate + NADH + H+ (R02103, EC 1.17.1.4). Catalysed by xanthine dehydrogenase small subunit: xdhA (ABTW07_2811); xanthine dehydrogenase large subunit: xdhB (ABTW07_2810).
2) Urate <=> 5-Hydroxyisourate. Urate + NADH + H+ + Oxygen <=> 5-Hydroxyisourate + NAD+ + H2O (R09514, EC 1.14.13.113). Catalysed by FAD-dependent urate hydroxylase: ABTW07_3761.
3) 5-Hydroxyisourate <=> 5-Hydroxy-2-oxo-4-ureido-2,5-dihydro-1H-imidazole-5-carboxylate. 5-Hydroxyisourate + H2O <=> 5-Hydroxy-2-oxo-4-ureido-2,5-dihydro-1H-imidazole-5-carboxylate (R06601, EC 3.5.2.17). Catalysed by 5-hydroxyisourate hydrolase: ABTW07_3758.
4) 5-Hydroxy-2-oxo-4-ureido-2,5-dihydro-1H-imidazole-5-carboxylate <=> (S)-Allantoin. 5-Hydroxy-2-oxo-4-ureido-2,5-dihydro-1H-imidazole-5-carboxylate <=> (S)-Allantoin + CO2 (R06604, EC 4.1.1.97). Catalysed by 2-oxo-4-hydroxy-4-carboxy-5-ureidoimidazoline decarboxylase: ABTW07_3757.
5) (S)-Allantoin <=> Allantoate. (S)-Allantoin + H2O <=> Allantoate (R02425, EC 3.5.2.5). Catalysed by allantoinase: ABTW07_3756.
6) Allantoate <=> Urea. Allantoate + H2O <=> (S)-Ureidoglycolate + Urea (R02422, EC 3.5.3.4). Catalysed by allantoicase: ABTW07_3762.

Pyrimidine deoxyribonucleotide biosynthesis, UDP => dTTP (module M00938, complete in this genome)
1) UDP <=> dUDP. Reaction R02018 (ABTW07_0735, ABTW07_0734), as in step 7 of module M00053.
2) dUDP <=> dUTP. Reaction R02331 (ABTW07_0537), as in step 8 of module M00053.
3) dUTP <=> dUMP. dUTP + H2O <=> dUMP + Diphosphate (R02100, EC 3.6.1.23). Catalysed by dUTP diphosphatase: ABTW07_0866.
4) dUMP <=> dTMP. dUMP + 5,10-Methylenetetrahydrofolate <=> Dihydrofolate + dTMP (R02101, EC 2.1.1.45). Catalysed by thymidylate synthase: ABTW07_0499.
5) dTMP <=> dTDP. ATP + dTMP <=> ADP + dTDP (R02094, EC 2.7.4.9). Catalysed by dTMP kinase: ABTW07_2978.
6) dTDP <=> dTTP. ATP + dTDP <=> ADP + dTTP (R02093, EC 2.7.4.6). Catalysed by nucleoside-diphosphate kinase: ABTW07_0537.

Adenine ribonucleotide degradation, AMP => Urate (module M00958, complete in this genome)
1) AMP <=> IMP. Reaction R00181. No gene is listed for this step.
2) IMP <=> Inosine. IMP + H2O <=> Inosine + Orthophosphate (R01126, EC 3.1.3.5, 3.1.3.-). Catalysed by 5'-nucleotidase: ABTW07_2006; 5'/3'-nucleotidase: surE (ABTW07_2885); GMP/IMP 5'-nucleotidase: ABTW07_2289.
3) From the substrate of step 1: AMP <=> Adenosine. AMP + H2O <=> Adenosine + Orthophosphate (R00183, EC 3.1.3.5). Catalysed by 5'-nucleotidase: ABTW07_2006; 5'/3'-nucleotidase: surE.
4) Adenosine <=> Inosine. Adenosine + H2O <=> Inosine + Ammonia (R01560, EC 3.5.4.4). Catalysed by adenosine deaminase: add (ABTW07_0691); purine-nucleoside/S-methyl-5'-thioadenosine phosphorylase / adenosine deaminase: ABTW07_0826.
5) Inosine <=> Hypoxanthine. Inosine + Orthophosphate <=> Hypoxanthine + alpha-D-Ribose 1-phosphate (R01863, EC 2.4.2.1). Catalysed by purine-nucleoside/S-methyl-5'-thioadenosine phosphorylase / adenosine deaminase: ABTW07_0826; purine/pyrimidine-nucleoside phosphorylase: ABTW07_0369.
6) Hypoxanthine <=> Xanthine. Hypoxanthine + NAD+ + H2O <=> Xanthine + NADH + H+ (R01768, EC 1.17.1.4). Catalysed by xanthine dehydrogenase small subunit: xdhA; xanthine dehydrogenase large subunit: xdhB.
7) Xanthine <=> Urate. Reaction R02103 (xdhA, xdhB), as in step 1 of module M00546.

Ornithine biosynthesis, glutamate => ornithine (module M00028, complete in this genome)
1) L-Glutamate <=> N-Acetyl-L-glutamate. Acetyl-CoA + L-Glutamate <=> CoA + N-Acetyl-L-glutamate (R00259, EC 2.3.1.1). Catalysed by glutamate N-acetyltransferase / amino-acid N-acetyltransferase: argJ (ABTW07_0689); amino-acid N-acetyltransferase: ABTW07_0060.
2) N-Acetyl-L-glutamate <=> N-Acetyl-L-glutamate 5-phosphate. ATP + N-Acetyl-L-glutamate <=> ADP + N-Acetyl-L-glutamate 5-phosphate (R02649, EC 2.7.2.8). Catalysed by acetylglutamate kinase: argB (ABTW07_0868).
3) N-Acetyl-L-glutamate 5-phosphate <=> N-Acetyl-L-glutamate 5-semialdehyde. N-Acetyl-L-glutamate 5-semialdehyde + Orthophosphate + NADP+ <=> N-Acetyl-L-glutamate 5-phosphate + NADPH + H+ (R03443, EC 1.2.1.38). Catalysed by N-acetyl-gamma-glutamyl-phosphate reductase: ABTW07_2235.
4) N-Acetyl-L-glutamate 5-semialdehyde <=> N-Acetylornithine. N-Acetylornithine + 2-Oxoglutarate <=> N-Acetyl-L-glutamate 5-semialdehyde + L-Glutamate (R02283, EC 2.6.1.11). Catalysed by acetylornithine/N-succinyldiaminopimelate aminotransferase: ABTW07_2261.
5) N-Acetylornithine <=> L-Ornithine. N-Acetylornithine + L-Glutamate <=> L-Ornithine + N-Acetyl-L-glutamate (R02282, EC 2.3.1.35). Catalysed by glutamate N-acetyltransferase / amino-acid N-acetyltransferase: argJ.
